Pathway: Steroid biosynthesis - Cupriavidus sp. USMAA2-4
KEGG pathway cuu00100
Organism: Cupriavidus sp. USMAA2-4 (Prokaryotes > Bacteria > Betaproteobacteria > Cupriavidus)
The steps and any description are KEGG's general ones. This genome's genes are matched to them by orthology.
Class: Metabolism > Lipid metabolism

## Reactions
- trans,trans-Farnesyl diphosphate => Presqualene diphosphate. 2 trans,trans-Farnesyl diphosphate <=> Diphosphate + Presqualene diphosphate (R00702, EC 2.5.1.21). Catalysed by farnesyl-diphosphate farnesyltransferase: BKK79_28080.
- Presqualene diphosphate => Squalene. Presqualene diphosphate + NADPH + H+ <=> Diphosphate + Squalene + NADP+ (R02872, EC 2.5.1.21). Catalysed by farnesyl-diphosphate farnesyltransferase: BKK79_28080.
